AGORA2 Staphylococcus aureus M0216: Transport, extracellular (part 2 of 2)
Organism: Staphylococcus aureus M0216
184 reactions and 144 genes.

88. Glycyl-L-phenylalanine transport via ABC system (GLYPHEabc)
   ATP [cytosol] + Glycylphenylalanine [extracellular space] + H2O [cytosol] => ADP [cytosol] + Glycylphenylalanine [cytosol] + H+ [cytosol] + phosphate [cytosol]
   Genes: (UGG_RS06285 or UGG_RS06305) or (UGG_RS06315 or UGG_RS06275) or (UGG_RS06280 or UGG_RS06300) or UGG_RS13785 or (UGG_RS06295 or UGG_RS16120 or UGG_RS06290)

89. Glycyl-L-proline transport via ABC system (GLYPROabc)
   ATP [cytosol] + Glycylproline [extracellular space] + H2O [cytosol] => ADP [cytosol] + Glycylproline [cytosol] + H+ [cytosol] + phosphate [cytosol]
   Genes: (UGG_RS06305 or UGG_RS06285) or (UGG_RS06315 or UGG_RS06275) or (UGG_RS06300 or UGG_RS06280) or UGG_RS13785 or (UGG_RS16120 or UGG_RS06290 or UGG_RS06295)

90. Glycyl-L-tyrosine transport via ABC system (GLYTYRabc)
   ATP [cytosol] + Glycyl-L-tyrosine [extracellular space] + H2O [cytosol] => ADP [cytosol] + Glycyl-L-tyrosine [cytosol] + H+ [cytosol] + phosphate [cytosol]
   Genes: (UGG_RS06285 or UGG_RS06305) or (UGG_RS06315 or UGG_RS06275) or (UGG_RS06300 or UGG_RS06280) or UGG_RS13785 or (UGG_RS06295 or UGG_RS16120 or UGG_RS06290)

91. Glycine Reversible Transport via Proton Symport (GLYt2r)
   Glycine [extracellular space] + H+ [extracellular space] <=> Glycine [cytosol] + H+ [cytosol]
   Genes: 1158516.3.1166_7.peg or 1158516.3.1918_7.peg

92. H2O Transport via Diffusion (H2Ot)
   H2O [extracellular space] <=> H2O [cytosol]

93. h2s transport (diffusion) (H2St)
   Hydrogen sulfide [extracellular space] <=> Hydrogen sulfide [cytosol]

94. Heme transport via ABC system (HEMEti), EC 3.6.3.41
   ATP [cytosol] + H2O [cytosol] + Protoheme [extracellular space] => ADP [cytosol] + H+ [cytosol] + Protoheme [cytosol] + phosphate [cytosol]
   Genes: (UGG_RS06520 or UGG_RS15520 or UGG_RS12390) and UGG_RS12385 and UGG_RS12380

95. Mercury (Hg+2) ABC transporter (HG2abc)
   ATP [cytosol] + H2O [cytosol] + Hg2+ [cytosol] => ADP [cytosol] + H+ [cytosol] + Hg2+ [extracellular space] + phosphate [cytosol]
   Genes: UGG_RS14225

96. Transport of L-Histidine by Y+ Transporter (HISCAT1)
   L-histidine [cytosol] <=> L-histidine [extracellular space]
   Genes: 1158516.3.1795_16.peg

97. L-isoleucine reversible transport via proton symport (ILEt2r)
   H+ [extracellular space] + L-isoleucine [extracellular space] <=> H+ [cytosol] + L-isoleucine [cytosol]
   Genes: UGG_RS08360 or UGG_RS15870 or UGG_RS16440

98. Transport of L-Isoleucine  via Sodium Symport (ILEt4)
   L-isoleucine [extracellular space] + Sodium [extracellular space] => L-isoleucine [cytosol] + Sodium [cytosol]
   Genes: 1158516.3.876_27.peg

99. Inosine Transport in via Proton Symport, Reversible (INSt2)
   H+ [extracellular space] + Inosine [extracellular space] <=> H+ [cytosol] + Inosine [cytosol]
   Genes: UGG_RS04060

100. Lactose transport via PEP:Pyr PTS (LACpts), EC 2.8.3.1
   Lactose [extracellular space] + Phosphoenolpyruvate [cytosol] => Lactose 6-phosphate [cytosol] + Pyruvate [cytosol]
   Genes: UGG_RS12455 or UGG_RS12460 or UGG_RS12455

101. L-leucine reversible transport via proton symport (LEUt2r)
   H+ [extracellular space] + L-leucine [extracellular space] <=> H+ [cytosol] + L-leucine [cytosol]
   Genes: UGG_RS16440 or UGG_RS15870 or UGG_RS08360

102. Transport of L-Leucine via Sodium Symport (LEUt4)
   L-leucine [extracellular space] + Sodium [extracellular space] => L-leucine [cytosol] + Sodium [cytosol]
   Genes: 1158516.3.876_27.peg

103. L-lysine transport out via proton antiport (cytoplasm to extracellular) (LYSt3)
   H+ [extracellular space] + L-lysine [cytosol] => H+ [cytosol] + L-lysine [extracellular space]
   Genes: UGG_RS05435

104. L-Lactate Reversible Transport via Proton Symport (L_LACt2r)
   H+ [extracellular space] + L-lactate [extracellular space] <=> H+ [cytosol] + L-lactate [cytosol]
   Genes: UGG_RS15495 or UGG_RS13300

105. na1[c]/malate symporter (MALNAt)
   L-malate [extracellular space] + Sodium [extracellular space] <=> L-malate [cytosol] + Sodium [cytosol]
   Genes: UGG_RS14905

106. L-malate reversible transport via proton symport (MALt2r)
   H+ [extracellular space] + L-malate [extracellular space] <=> H+ [cytosol] + L-malate [cytosol]
   Genes: UGG_RS14905

107. maltohexaose transport via ABC system (MALTHXabc)
   ATP [cytosol] + H2O [cytosol] + Maltohexaose [extracellular space] => ADP [cytosol] + H+ [cytosol] + Maltohexaose [cytosol] + phosphate [cytosol]
   Genes: UGG_RS16015 or UGG_RS16020 or UGG_RS16005 or UGG_RS16010

108. Maltotriose transport via ABC system (MALTTRabc), EC 3.6.3
   ATP [cytosol] + H2O [cytosol] + maltotriose [extracellular space] => ADP [cytosol] + H+ [cytosol] + maltotriose [cytosol] + phosphate [cytosol]
   Genes: UGG_RS16020 and UGG_RS16010 and UGG_RS16015 and UGG_RS16005

109. maltose transport via ABC system (MALTabc), EC 3.6.3.19
   ATP [cytosol] + H2O [cytosol] + Maltose [extracellular space] => ADP [cytosol] + H+ [cytosol] + Maltose [cytosol] + phosphate [cytosol]
   Genes: UGG_RS16005 or UGG_RS16005 or (UGG_RS16010 and UGG_RS16015 and UGG_RS16020)

110. maltose transport via PEP:Pyr PTS (MALTpts)
   Maltose [extracellular space] + Phosphoenolpyruvate [cytosol] => Maltose 6-phosphate [cytosol] + Pyruvate [cytosol]
   Genes: UGG_RS16145 and UGG_RS06745 and unknown gene and UGG_RS16145

111. Mannose-6-phosphate transport via phosphate antiport (MAN6Pt6_2)
   D-Mannose 6-phosphate [extracellular space] + 2 phosphate [cytosol] => D-Mannose 6-phosphate [cytosol] + 2 phosphate [extracellular space]
   Genes: UGG_RS16045

112. mannose transport via ABC transporter (MANabc)
   ATP [cytosol] + H2O [cytosol] + D-Mannose [extracellular space] => ADP [cytosol] + H+ [cytosol] + D-Mannose [cytosol] + phosphate [cytosol]

113. D-mannose transport via PEP:Pyr PTS (MANpts)
   D-Mannose [extracellular space] + Phosphoenolpyruvate [cytosol] => D-Mannose 6-phosphate [cytosol] + Pyruvate [cytosol]
   Genes: UGG_RS06745 and UGG_RS14645 and UGG_RS14645 and unknown gene and UGG_RS14645

114. L-methionyl-L-alanine transport via ABC system (METALAabc)
   ATP [cytosol] + H2O [cytosol] + L-methionyl-L-alanine [extracellular space] => ADP [cytosol] + H+ [cytosol] + L-methionyl-L-alanine [cytosol] + phosphate [cytosol]
   Genes: (UGG_RS06305 or UGG_RS06285) or (UGG_RS06315 or UGG_RS06275) or (UGG_RS06280 or UGG_RS06300) or UGG_RS13785 or (UGG_RS06295 or UGG_RS06290 or UGG_RS16120)

115. D-methionine transport via ABC system (METDabc)
   ATP [cytosol] + H2O [cytosol] + D-Methionine [extracellular space] => ADP [cytosol] + H+ [cytosol] + D-Methionine [cytosol] + phosphate [cytosol]
   Genes: unknown gene and (UGG_RS05505 or UGG_RS17080) and (UGG_RS05500 or UGG_RS17075)

116. L-methionine S-oxide transport via ABC system (METSOX1abc)
   ATP [cytosol] + H2O [cytosol] + L-Methionine Sulfoxide [extracellular space] => ADP [cytosol] + H+ [cytosol] + L-Methionine Sulfoxide [cytosol] + phosphate [cytosol]
   Genes: (UGG_RS17075 or UGG_RS05500) and unknown gene and (UGG_RS05505 or UGG_RS17080)

117. L-methionine R-oxide transport via ABC system (METSOX2abc)
   ATP [cytosol] + H2O [cytosol] + L-methionine-R-sulfoxide [extracellular space] => ADP [cytosol] + H+ [cytosol] + L-methionine-R-sulfoxide [cytosol] + phosphate [cytosol]
   Genes: unknown gene and (UGG_RS17080 or UGG_RS05505) and (UGG_RS05500 or UGG_RS17075)

118. L-methionine transport via ABC system (METabc)
   ATP [cytosol] + H2O [cytosol] + L-methionine [extracellular space] => ADP [cytosol] + H+ [cytosol] + L-methionine [cytosol] + phosphate [cytosol]
   Genes: 1158516.3.2159_28.peg or 1158516.3.2161_26.peg or 1158516.3.2611_23.peg or 1158516.3.296_23.peg

119. L-methionine reversible transport via proton symport (METt2r)
   H+ [extracellular space] + L-methionine [extracellular space] <=> H+ [cytosol] + L-methionine [cytosol]
   Genes: 1158516.3.1806.peg

120. Menaquinone Secretion/ Uptake (Menaquinone 8) (MK8t)
   Menaquinone 8 [cytosol] <=> Menaquinone 8 [extracellular space]

121. mannitol transport via PEP:Pyr PTS (MNLpts)
   D-Mannitol [extracellular space] + Phosphoenolpyruvate [cytosol] => D-Mannitol 1-phosphate [cytosol] + Pyruvate [cytosol]
   Genes: UGG_RS12255 and UGG_RS06745 and UGG_RS12265 and UGG_RS12255 and unknown gene

122. manganese transport via ABC system (MNabc), EC 3.6.3.35
   ATP [cytosol] + H2O [cytosol] + Mn2+ [extracellular space] => ADP [cytosol] + H+ [cytosol] + Mn2+ [cytosol] + phosphate [cytosol]
   Genes: UGG_RS04590 and unknown gene and UGG_RS04595 and UGG_RS04600

123. manganese transport in via proton symport (MNt2)
   H+ [extracellular space] + Mn2+ [extracellular space] => H+ [cytosol] + Mn2+ [cytosol]
   Genes: UGG_RS06850

124. Menaquinone 7 secretion (MQN7te)
   Menaquinone 7 [cytosol] => Menaquinone 7 [extracellular space]

125. Nicotinic acid transport by proton symport reversible (NACt2r)
   H+ [cytosol] + Nicotinate [cytosol] <=> H+ [extracellular space] + Nicotinate [extracellular space]

126. sodium transport out via proton antiport (NAt3)
   H+ [extracellular space] + Sodium [cytosol] => H+ [cytosol] + Sodium [extracellular space]
   Genes: (UGG_RS13650 or UGG_RS06385) or ((UGG_RS06385 or UGG_RS13650) and UGG_RS12970)

127. Nicotinamide transport by proton symport reversible (NCAMt2r)
   H+ [cytosol] + Nicotinamide [cytosol] <=> H+ [extracellular space] + Nicotinamide [extracellular space]

128. Transport of Ammonium ion (NH4tb), EC 3.2.1.18
   Ammonium [extracellular space] <=> Ammonium [cytosol]

129. nickel transport via ABC system (NIabc), EC 3.6.3.24
   ATP [cytosol] + H2O [cytosol] + nickel [extracellular space] => ADP [cytosol] + H+ [cytosol] + nickel [cytosol] + phosphate [cytosol]
   Genes: UGG_RS14920

130. nitrate transport in via proton symport (NO3t2)
   H+ [extracellular space] + Nitrate [extracellular space] => H+ [cytosol] + Nitrate [cytosol]
   Genes: UGG_RS13395

131. nitrate transport in via nitrite antiport (NO3t7)
   Nitrite [cytosol] + Nitrate [extracellular space] => Nitrite [extracellular space] + Nitrate [cytosol]
   Genes: 1158516.3.1869_15.peg

132. O2 transport in via diffusion (O2t5i)
   O2 [extracellular space] => O2 [cytosol]

133. Lead (Pb+2) ABC transporter (PBt)
   ATP [cytosol] + H2O [cytosol] + Lead [cytosol] => ADP [cytosol] + H+ [cytosol] + Lead [extracellular space] + phosphate [cytosol]
   Genes: UGG_RS14225

134. pimelate transport via diffusion, reversible (PIMEtr)
   Pimelate [extracellular space] <=> Pimelate [cytosol]

135. phosphate transport via ABC system (PIabc), EC 3.6.3.27
   ATP [cytosol] + H2O [cytosol] + phosphate [extracellular space] => ADP [cytosol] + H+ [cytosol] + 2 phosphate [cytosol]
   Genes: UGG_RS08255 and UGG_RS08260 and UGG_RS08265 and UGG_RS08270

136. PIt6b irreversible (PIt6bi)
   H+ [extracellular space] + phosphate [extracellular space] => H+ [cytosol] + phosphate [cytosol]
   Genes: UGG_RS04755

137. PIt7ir
   3 Sodium [extracellular space] + phosphate [extracellular space] => 3 Sodium [cytosol] + phosphate [cytosol]
   Genes: UGG_RS15470

138. Pantothenate sodium symporter (PNTOt4)
   Sodium [extracellular space] + (R)-Pantothenate [extracellular space] => Sodium [cytosol] + (R)-Pantothenate [cytosol]
   Genes: 1158516.3.1406_1.peg

139. Diphosphate export via proton symport (PPIt2e)
   H+ [cytosol] + Diphosphate [cytosol] => H+ [extracellular space] + Diphosphate [extracellular space]
   Genes: UGG_RS04755

140. Transport of Proline via Pat4 (PROPAT4te)
   L-proline [extracellular space] <=> L-proline [cytosol]
   Genes: UGG_RS04320

141. L proline transport in via proton symport (PROt2)
   H+ [extracellular space] + L-proline [extracellular space] => H+ [cytosol] + L-proline [cytosol]
   Genes: UGG_RS04320

142. Na+/Proline-L Symporter (PROt4)
   Sodium [extracellular space] + L-proline [extracellular space] => Sodium [cytosol] + L-proline [cytosol]
   Genes: UGG_RS11120

143. Putrescine-ABC transport (PTRCabc), EC 3.6.3.31
   ATP [cytosol] + H2O [cytosol] + Putrescine [extracellular space] => ADP [cytosol] + H+ [cytosol] + phosphate [cytosol] + Putrescine [cytosol]
   Genes: UGG_RS06830 and unknown gene and UGG_RS06825 and UGG_RS06820 and unknown genes and UGG_RS06835

144. riboflavin transport in via proton symport reversible (RIBFLVt2r)
   H+ [extracellular space] + Riboflavin [extracellular space] <=> H+ [cytosol] + Riboflavin [cytosol]
   Genes: UGG_RS08725

145. salicin transport via PEP:Pyr PTS (SALCpts)
   Phosphoenolpyruvate [cytosol] + Salicin [extracellular space] => Pyruvate [cytosol] + Salicin 6-phosphate [cytosol]
   Genes: unknown genes and UGG_RS06745

146. D sorbitol transport via PEPPyr PTS (SBTpts)
   Phosphoenolpyruvate [cytosol] + D-glucitol [extracellular space] => Pyruvate [cytosol] + D-Sorbitol 6-phosphate [cytosol]
   Genes: UGG_RS06745 and unknown genes

147. L-serine reversible transport via proton symport (SERt2r)
   H+ [extracellular space] + L-serine [extracellular space] <=> H+ [cytosol] + L-serine [cytosol]
   Genes: UGG_RS13645 or UGG_RS09750

148. Siroheme transport via ABC system (SHEMEabc)
   ATP [cytosol] + H2O [cytosol] + Siroheme [extracellular space] => ADP [cytosol] + H+ [cytosol] + phosphate [cytosol] + Siroheme [cytosol]

149. sulfate transport in via proton symport (SO4t2)
   H+ [extracellular space] + sulfate [extracellular space] <=> H+ [cytosol] + sulfate [cytosol]

150. spermidine transport via ABC system (SPMDabc), EC 3.6.3.31
   ATP [cytosol] + H2O [cytosol] + Spermidine [extracellular space] => ADP [cytosol] + H+ [cytosol] + phosphate [cytosol] + Spermidine [cytosol]
   Genes: unknown gene and UGG_RS06830 and UGG_RS06825 and UGG_RS06820 and unknown genes and UGG_RS06835

151. succinate transport via proton symport (SUCCt2r)
   H+ [extracellular space] + Succinate [extracellular space] <=> H+ [cytosol] + Succinate [cytosol]

152. sucrose transport via PEP:Pyr PTS (SUCpts), EC 2.7.1.69
   Phosphoenolpyruvate [cytosol] + Sucrose [extracellular space] => Pyruvate [cytosol] + Sucrose 6-phosphate [cytosol]
   Genes: unknown genes and UGG_RS06745 and unknown gene

153. Thymidine Transport in via Proton Symport Reversible (THMDt2r)
   H+ [extracellular space] + Thymidine [extracellular space] <=> H+ [cytosol] + Thymidine [cytosol]
   Genes: UGG_RS04060

154. Thymidine Transport in via Sodium Symport (THMDt4)
   Sodium [extracellular space] + Thymidine [extracellular space] => Sodium [cytosol] + Thymidine [cytosol]
   Genes: UGG_RS16475

155. Trimethylamine N-oxide transport via proton symport, reversible (TMAOt2r)
   H+ [extracellular space] + Trimethylamine N-oxide [extracellular space] <=> H+ [cytosol] + Trimethylamine N-oxide [cytosol]

156. Trimethylamine transport via proton symport, reversible (TMAt2r)
   H+ [extracellular space] + trimethylamine [extracellular space] <=> H+ [cytosol] + trimethylamine [cytosol]

157. trehalose transport via PEP:Pyr PTS (TREpts), EC 2.7.1.69
   Phosphoenolpyruvate [cytosol] + Trehalose [extracellular space] => Pyruvate [cytosol] + alpha,alpha-Trehalose 6-phosphate [cytosol]
   Genes: UGG_RS17140 and UGG_RS06745 and unknown gene and UGG_RS17140

158. uracil transport in via proton symport (URAt2)
   H+ [extracellular space] + uracil [extracellular space] => H+ [cytosol] + uracil [cytosol]
   Genes: UGG_RS07320

159. Urea Transport via Facilitate Diffusion (UREAt)
   Urea [extracellular space] <=> Urea [cytosol]
   Genes: UGG_RS12905

160. Uridine Transport in via Proton Symport Reversible (URIt2r)
   H+ [extracellular space] + Uridine [extracellular space] <=> H+ [cytosol] + Uridine [cytosol]
   Genes: UGG_RS04060

161. Uridine Transport in via Sodium Symport (URIt4)
   Sodium [extracellular space] + Uridine [extracellular space] => Sodium [cytosol] + Uridine [cytosol]
   Genes: UGG_RS16475

162. L-valine reversible transport via proton symport (VALt2r)
   H+ [extracellular space] + L-valine [extracellular space] <=> H+ [cytosol] + L-valine [cytosol]
   Genes: UGG_RS15870 or UGG_RS08360 or UGG_RS16440

163. L-Valine Transport in via Sodium Symport (VALt4)
   Sodium [extracellular space] + L-valine [extracellular space] => Sodium [cytosol] + L-valine [cytosol]
   Genes: 1158516.3.876_27.peg

164. xanthine transport in via proton symport (XANt2)
   H+ [extracellular space] + Xanthine [extracellular space] => H+ [cytosol] + Xanthine [cytosol]
   Genes: 1158516.3.2562.peg

165. zinc transport via ABC system (ZNabc), EC 3.6.3.5
   ATP [cytosol] + H2O [cytosol] + Zinc [extracellular space] => ADP [cytosol] + H+ [cytosol] + phosphate [cytosol] + Zinc [cytosol]
   Genes: UGG_RS09075 and UGG_RS09070 and unknown gene

166. Major Facilitator (Mfs) Tcdb:2.A.18.6.3 (r1144)
   L-glutamate [extracellular space] + Sodium [extracellular space] => L-glutamate [cytosol] + Sodium [cytosol]
   Genes: UGG_RS13190

167. Free Diffusion (r1421)
   formaldehyde [extracellular space] <=> formaldehyde [cytosol]

168. Major Facilitator(MFS) TCDB:2.A.1.14.6 (r2137)
   Chloride [extracellular space] <=> Chloride [cytosol]

169. Adenosylcobalamin transport via ABC system (ADOCBLabc)
   Adenosylcobalamin [extracellular space] + ATP [cytosol] + H2O [cytosol] => Adenosylcobalamin [cytosol] + ADP [cytosol] + H+ [cytosol] + phosphate [cytosol]
   Genes: 1158516.3.1657_55.peg or 1158516.3.93_55.peg

170. Release of B12 by SIMPle Diffusion (CBLTDe)
   Adenosylcobalamin [cytosol] => Adenosylcobalamin [extracellular space]

171. Cob(1)alamin transport via ABC system (CBL1abc), EC 3.6.3.33
   ATP [cytosol] + Cob(I)alamin [extracellular space] + H2O [cytosol] => ADP [cytosol] + Cob(I)alamin [cytosol] + H+ [cytosol] + phosphate [cytosol]

172. Cobalamin secretion (CBl1te)
   Cob(I)alamin [cytosol] => Cob(I)alamin [extracellular space]

173. Copper transport via ABC system (Cuabc), EC 3.6.3.4
   ATP [cytosol] + Cu2+ [extracellular space] + H2O [cytosol] => ADP [cytosol] + Cu2+ [cytosol] + H+ [cytosol] + phosphate [cytosol]
   Genes: UGG_RS14225

174. Copper export via ATPase (Cut1), EC 3.6.3, 3.6.3.4
   ATP [cytosol] + Cu2+ [cytosol] + H2O [cytosol] => ADP [cytosol] + Cu2+ [extracellular space] + H+ [cytosol] + phosphate [cytosol]
   Genes: UGG_RS14225

175. H+/K+ Gastric/Non-Gastric P-ATPase And ABC ATPase (HKt), EC 3.6.3.10, 3.6.3.12
   ATP [cytosol] + H2O [cytosol] + potassium [extracellular space] => ADP [cytosol] + H+ [extracellular space] + potassium [cytosol] + phosphate [cytosol]
   Genes: (UGG_RS11885 or UGG_RS15335) or (UGG_RS15330 or UGG_RS11890) or (UGG_RS15340 or UGG_RS11880)

176. potassium transport via uniport reversible (facilitated diffusion) (Kt1r)
   potassium [extracellular space] <=> potassium [cytosol]

177. potassium proton antiporter irreversible (Kt3)
   H+ [extracellular space] + potassium [cytosol] => H+ [cytosol] + potassium [extracellular space]
   Genes: UGG_RS06765

178. ammonium transport out via K+ antiport (NH4t4)
   potassium [cytosol] + Ammonium [extracellular space] => potassium [extracellular space] + Ammonium [cytosol]
   Genes: UGG_RS11695

179. magnesium transport via ABC system (MG2abc), EC 3.6.3.2
   ATP [cytosol] + H2O [cytosol] + magnesium [extracellular space] => ADP [cytosol] + H+ [cytosol] + magnesium [cytosol] + phosphate [cytosol]

180. magnesium transport in/out via permease (no H+) (MGt5)
   magnesium [cytosol] <=> magnesium [extracellular space]
   Genes: UGG_RS13200 or UGG_RS13350

181. D-ribose transport out via ABC system (RIBABCte)
   ATP [cytosol] + H2O [cytosol] + D-ribose [cytosol] => ADP [cytosol] + H+ [cytosol] + phosphate [cytosol] + D-ribose [extracellular space]
   Genes: UGG_RS16280 and unknown genes

182. D-ribose transport via ABC system (RIBabc), EC 3.6.3.17
   ATP [cytosol] + H2O [cytosol] + D-ribose [extracellular space] => ADP [cytosol] + H+ [cytosol] + phosphate [cytosol] + D-ribose [cytosol]
   Genes: (unknown gene and UGG_RS16280 and unknown genes or UGG_RS16285

183. thiamine transport via ABC system (THMabc)
   ATP [cytosol] + H2O [cytosol] + Thiamin [extracellular space] => ADP [cytosol] + H+ [cytosol] + phosphate [cytosol] + Thiamin [cytosol]

184. Thiamine export via diffusion (THMte)
   Thiamin [cytosol] => Thiamin [extracellular space]